dTDP-N-acetylthomosamine biosynthesis in [Clostridium] innocuum
Subsystem of I46 (AGStecher/OMM12-Resource), a genome-scale metabolic model of [Clostridium] innocuum. It holds 3 reactions and 2 genes.

1. dTTP:alpha-D-glucose-1-phosphate thymidylyltransferase, EC 2.7.7.24
   Glucose-1-phosphate + TTP ⇌ PPi + dTDPglucose  (cytosol)
   Genes: QQR24845_1

2. dTDPglucose 4,6-hydro-lyase, EC 4.2.1.46
   dTDPglucose → H2O + dTDP-4-oxo-6-deoxy-D-glucose  (cytosol)
   Genes: QQR24844_1

3. dTDP-4-amino-4,6-dideoxy-D-galactose:2-oxoglutarate aminotransferase, EC 2.6.1.59
   2-Oxoglutarate + dTDP-4-amino-4,6-dideoxy-D-galactose ⇌ L-Glutamate + dTDP-4-oxo-6-deoxy-D-glucose  (cytosol)